One subsystem of 483.52 (emmamglass/Bacterial_Pathogens_GENRE_Database), a genome-scale metabolic model of Neisseria cinerea: 3 reactions and 2 genes.
The model file names no subsystems; reactions are grouped by the subsystem or pathway that their identifiers have in BiGG, VMH, KEGG or MetaCyc, so a group may be only a fragment of its pathway.
Gene identifiers with a prefix, such as npu:Npun_R3683, appear to be sequence matches in KEGG and can belong to other species.

1. S-Adenosyl-L-Methionine:Caffeoyl-Coa 3-O-Methyltransferase, EC 2.1.1.104
   5-Hydroxyferuloyl-CoA + S-Adenosyl-L-methionine <=> Sinapoyl-CoA + S-Adenosyl-homocysteine + H+  (cytosol)
   Genes: npu:Npun_R3683

2. phenylacrylic acid decarboxylase, EC 4.1.1.-
   4-Coumarate + H+ => 4-Vinylphenol + CO2  (cytosol)
   Genes: nla:NLA_18870

3. rxn02415, EC 4.1.1.-
   Caffeate + H+ => 3,4-Dihydroxystyrene + CO2  (cytosol)
   Genes: nla:NLA_18870

Subsystem: Phenylpropanoid biosynthesis